A KEGG organism pathway
Organism: Paenibacillus aurantius (Prokaryotes > Bacteria > Bacilli > Paenibacillus)
Derived from the reference map by orthology, which does not show that the pathway is active here.

Reaction sequence 1
1) Pyruvate => (S)-2-Acetolactate. (S)-2-Acetolactate + CO2 <=> 2 Pyruvate (R00226, EC 2.2.1.6). Catalysed by acetolactate synthase I/II/III large subunit: MJA45_22165, ilvB (MJA45_22390); acetolactate synthase I/III small subunit: ilvN (MJA45_22385).
2) (S)-2-Acetolactate <=> 3-Hydroxy-3-methyl-2-oxobutanoic acid (R05071, EC 1.1.1.86). Catalysed by ketol-acid reductoisomerase: ilvC (MJA45_22380).
3) 3-Hydroxy-3-methyl-2-oxobutanoic acid => (R)-2,3-Dihydroxy-3-methylbutanoate. (R)-2,3-Dihydroxy-3-methylbutanoate + NADP+ <=> 3-Hydroxy-3-methyl-2-oxobutanoic acid + NADPH + H+ (R04440, EC 1.1.1.86). Catalysed by ketol-acid reductoisomerase: ilvC.
Alternative to steps 2-3: (S)-2-Acetolactate => (R)-2,3-Dihydroxy-3-methylbutanoate. (R)-2,3-Dihydroxy-3-methylbutanoate + NADP+ <=> (S)-2-Acetolactate + NADPH + H+ (R04439, EC 1.1.1.86). Catalysed by ketol-acid reductoisomerase: ilvC.
4) (R)-2,3-Dihydroxy-3-methylbutanoate => 3-Methyl-2-oxobutanoic acid. (R)-2,3-Dihydroxy-3-methylbutanoate <=> 3-Methyl-2-oxobutanoic acid + H2O (R04441, EC 4.2.1.9). Catalysed by dihydroxy-acid dehydratase: ilvD (MJA45_08000), ilvD (MJA45_21710).
5) 3-Methyl-2-oxobutanoic acid <=> L-Valine. L-Valine + 2-Oxoglutarate <=> 3-Methyl-2-oxobutanoic acid + L-Glutamate (R01214, EC 2.6.1.42). Catalysed by branched-chain amino acid aminotransferase: ilvE (MJA45_08170).
6) New starting compound: 2-Oxobutanoate => (S)-2-Aceto-2-hydroxybutanoate. Pyruvate + 2-Oxobutanoate <=> (S)-2-Aceto-2-hydroxybutanoate + CO2 (R08648, EC 2.2.1.6). Catalysed by acetolactate synthase I/II/III large subunit: MJA45_22165, ilvB; acetolactate synthase I/III small subunit: ilvN.
7) (S)-2-Aceto-2-hydroxybutanoate <=> (R)-3-Hydroxy-3-methyl-2-oxopentanoate (R05069, EC 1.1.1.86). Catalysed by ketol-acid reductoisomerase: ilvC.
8) (R)-3-Hydroxy-3-methyl-2-oxopentanoate => (R)-2,3-Dihydroxy-3-methylpentanoate. (R)-2,3-Dihydroxy-3-methylpentanoate + NADP+ <=> (R)-3-Hydroxy-3-methyl-2-oxopentanoate + NADPH + H+ (R05068, EC 1.1.1.86). Catalysed by ketol-acid reductoisomerase: ilvC.
9) (R)-2,3-Dihydroxy-3-methylpentanoate => (S)-3-Methyl-2-oxopentanoic acid. (R)-2,3-Dihydroxy-3-methylpentanoate <=> (S)-3-Methyl-2-oxopentanoic acid + H2O (R05070, EC 4.2.1.9). Catalysed by dihydroxy-acid dehydratase: ilvD.
10) (S)-3-Methyl-2-oxopentanoic acid <=> L-Isoleucine. L-Isoleucine + 2-Oxoglutarate <=> (S)-3-Methyl-2-oxopentanoic acid + L-Glutamate (R02199, EC 2.6.1.42). Catalysed by branched-chain amino acid aminotransferase: ilvE.

Reaction sequence 2
1) Oxaloacetate + Acetyl-CoA => Citrate. Citrate + CoA <=> Acetyl-CoA + H2O + Oxaloacetate (R00351, EC 2.3.3.5). Catalysed by 2-methylcitrate synthase: citZ (MJA45_20245).
2) Citrate => Isocitrate. Citrate <=> cis-Aconitate + H2O (R01325, EC 4.2.1.3). Catalysed by aconitate hydratase A / 2-methylisocitrate dehydratase: acnA (MJA45_03380). Then: Isocitrate <=> cis-Aconitate + H2O (R01900, EC 4.2.1.3). Catalysed by aconitate hydratase A / 2-methylisocitrate dehydratase: acnA. Alternatively: Citrate <=> Isocitrate (R01324, EC 4.2.1.3). Catalysed by aconitate hydratase A / 2-methylisocitrate dehydratase: acnA.
3) Isocitrate => 2-Oxoglutarate. Isocitrate + NADP+ <=> Oxalosuccinate + NADPH + H+ (R01899, EC 1.1.1.42). Catalysed by isocitrate dehydrogenase: icd (MJA45_20240). Then: Oxalosuccinate <=> 2-Oxoglutarate + CO2 (R00268, EC 1.1.1.42). Catalysed by isocitrate dehydrogenase: icd. Alternatively: Isocitrate + NADP+ <=> 2-Oxoglutarate + CO2 + NADPH + H+ (R00267, EC 1.1.1.42). Catalysed by isocitrate dehydrogenase: icd.

Reaction sequence 3
1) L-Glutamate => N-Acetyl-L-glutamate. Acetyl-CoA + L-Glutamate <=> CoA + N-Acetyl-L-glutamate (R00259, EC 2.3.1.1). Catalysed by amino-acid N-acetyltransferase: MJA45_10555; glutamate N-acetyltransferase / amino-acid N-acetyltransferase: argJ (MJA45_00605).
2) N-Acetyl-L-glutamate => N-Acetyl-L-glutamate 5-phosphate. ATP + N-Acetyl-L-glutamate <=> ADP + N-Acetyl-L-glutamate 5-phosphate (R02649, EC 2.7.2.8). Catalysed by acetylglutamate kinase: argB (MJA45_00610).
3) N-Acetyl-L-glutamate 5-phosphate => N-Acetyl-L-glutamate 5-semialdehyde. N-Acetyl-L-glutamate 5-semialdehyde + Orthophosphate + NADP+ <=> N-Acetyl-L-glutamate 5-phosphate + NADPH + H+ (R03443, EC 1.2.1.38). Catalysed by N-acetyl-gamma-glutamyl-phosphate reductase: argC (MJA45_00600).
4) N-Acetyl-L-glutamate 5-semialdehyde => N-Acetylornithine. N-Acetylornithine + 2-Oxoglutarate <=> N-Acetyl-L-glutamate 5-semialdehyde + L-Glutamate (R02283, EC 2.6.1.11). Catalysed by acetylornithine/N-succinyldiaminopimelate aminotransferase: MJA45_00615.
5) N-Acetylornithine => L-Ornithine. N-Acetylornithine + H2O <=> Acetate + L-Ornithine (R00669, EC 3.5.1.16). Catalysed by acetylornithine deacetylase: MJA45_04720. Alternatively: N-Acetylornithine + L-Glutamate <=> L-Ornithine + N-Acetyl-L-glutamate (R02282, EC 2.3.1.35). Catalysed by glutamate N-acetyltransferase / amino-acid N-acetyltransferase: argJ.

Reaction sequence 4
1) 3-Methyl-2-oxobutanoic acid + Acetyl-CoA => alpha-Isopropylmalate. alpha-Isopropylmalate + CoA <=> Acetyl-CoA + 3-Methyl-2-oxobutanoic acid + H2O (R01213, EC 2.3.3.13). Catalysed by 2-isopropylmalate synthase: cimA (MJA45_19130), MJA45_22375, MJA45_22935.
2) alpha-Isopropylmalate => (2R,3S)-3-Isopropylmalate. alpha-Isopropylmalate <=> 2-Isopropylmaleate + H2O (R03968, EC 4.2.1.33). Catalysed by 3-isopropylmalate/(R)-2-methylmalate dehydratase large subunit: leuC (MJA45_16425); 3-isopropylmalate/(R)-2-methylmalate dehydratase small subunit: leuD (MJA45_16420). Then: (2R,3S)-3-Isopropylmalate <=> 2-Isopropylmaleate + H2O (R04001, EC 4.2.1.33). Catalysed by 3-isopropylmalate/(R)-2-methylmalate dehydratase large subunit: leuC; 3-isopropylmalate/(R)-2-methylmalate dehydratase small subunit: leuD.
3) (2R,3S)-3-Isopropylmalate => 4-Methyl-2-oxopentanoate. (2R,3S)-3-Isopropylmalate + NAD+ <=> (2S)-2-Isopropyl-3-oxosuccinate + NADH + H+ (R04426, EC 1.1.1.85). Catalysed by 3-isopropylmalate dehydrogenase: leuB (MJA45_22120). Then: 4-Methyl-2-oxopentanoate + CO2 <=> (2S)-2-Isopropyl-3-oxosuccinate (R01652). Non-enzymatic.

Reaction sequence 5
1) L-Aspartate => 4-Phospho-L-aspartate. ATP + L-Aspartate <=> ADP + 4-Phospho-L-aspartate (R00480, EC 2.7.2.4). Catalysed by aspartate kinase: dapG (MJA45_12445), MJA45_17440.
2) 4-Phospho-L-aspartate => L-Aspartate 4-semialdehyde. L-Aspartate 4-semialdehyde + Orthophosphate + NADP+ <=> 4-Phospho-L-aspartate + NADPH + H+ (R02291, EC 1.2.1.11). Catalysed by aspartate-semialdehyde dehydrogenase: MJA45_12440, asd (MJA45_24460).
3) L-Aspartate 4-semialdehyde => L-2,4-Diaminobutanoate. L-Glutamate + L-Aspartate 4-semialdehyde <=> 2-Oxoglutarate + L-2,4-Diaminobutanoate (R06977, EC 2.6.1.76). Catalysed by diaminobutyrate-2-oxoglutarate transaminase: ectB (MJA45_02120).
4) L-2,4-Diaminobutanoate => N(gamma)-Acetyldiaminobutyrate. L-2,4-Diaminobutanoate + Acetyl-CoA <=> N(gamma)-Acetyldiaminobutyrate + CoA (R06978, EC 2.3.1.178). Catalysed by L-2,4-diaminobutyric acid acetyltransferase: ectA (MJA45_02115).
5) N(gamma)-Acetyldiaminobutyrate => Ectoine. N(gamma)-Acetyldiaminobutyrate <=> H2O + Ectoine (R06979, EC 4.2.1.108). Catalysed by L-ectoine synthase: MJA45_02125.

Reaction sequence 6 (genes listed for only part of it)
1) Pyruvate => (R)-2-Methylmalate. Reaction R07399. No gene is listed for this step.
2) (R)-2-Methylmalate => 2-Methylmaleate. (R)-2-Methylmalate <=> 2-Methylmaleate + H2O (R03896, EC 4.2.1.35). Catalysed by 3-isopropylmalate/(R)-2-methylmalate dehydratase large subunit: leuC; 3-isopropylmalate/(R)-2-methylmalate dehydratase small subunit: leuD.
3) 2-Methylmaleate => D-erythro-3-Methylmalate. 2-Methylmaleate + H2O <=> D-erythro-3-Methylmalate (R03898, EC 4.2.1.35). Catalysed by 3-isopropylmalate/(R)-2-methylmalate dehydratase large subunit: leuC; 3-isopropylmalate/(R)-2-methylmalate dehydratase small subunit: leuD.
4) D-erythro-3-Methylmalate => 2-Oxobutanoate. 2-Oxobutanoate + CO2 + NADH + H+ <=> D-erythro-3-Methylmalate + NAD+ (R00994, EC 1.1.1.85). Catalysed by 3-isopropylmalate dehydrogenase: leuB.

Further reactions
2-Oxoglutarate => Succinyl-CoA. 2 Reduced ferredoxin + Succinyl-CoA + CO2 + 2 H+ <=> 2 Oxidized ferredoxin + 2-Oxoglutarate + CoA (R01197, EC 1.2.7.11, 1.2.7.3). Catalysed by 2-oxoglutarate/2-oxoacid ferredoxin oxidoreductase subunit alpha: MJA45_12560; 2-oxoglutarate/2-oxoacid ferredoxin oxidoreductase subunit beta: MJA45_12565.
2-Oxoglutarate => Succinyl-CoA. 2-Oxoglutarate + CoA + NAD+ <=> Succinyl-CoA + CO2 + NADH + H+ (R08549, EC 1.2.1.105). Catalysed by 2-oxoglutarate dehydrogenase E1 component: MJA45_10080; dihydrolipoyl dehydrogenase: lpdA (MJA45_17125), lpdA (MJA45_17260); 2-oxoglutarate dehydrogenase E2 component (dihydrolipoamide succinyltransferase): odhB (MJA45_10085).
2-Oxoadipate => Glutaryl-CoA. 2-Oxoadipate + CoA + NAD+ <=> Glutaryl-CoA + CO2 + NADH + H+ (R01933, EC 1.2.1.-). Catalysed by dihydrolipoyl dehydrogenase: lpdA; 2-oxoglutarate dehydrogenase E2 component (dihydrolipoamide succinyltransferase): odhB.
2-Oxoadipate <=> L-2-Aminoadipate. L-2-Aminoadipate + 2-Oxoglutarate <=> 2-Oxoadipate + L-Glutamate (R01939, EC 2.6.1.39). Catalysed by 2-aminoadipate transaminase: MJA45_22370.
Pyruvate => Acetyl-CoA. Pyruvate + CoA + NAD+ <=> Acetyl-CoA + CO2 + NADH + H+ (R00209, EC 1.2.1.104). Catalysed by pyruvate dehydrogenase E1 component subunit alpha: pdhA (MJA45_17140); pyruvate dehydrogenase E1 component subunit beta: MJA45_17135; dihydrolipoyl dehydrogenase: lpdA; pyruvate dehydrogenase E2 component (dihydrolipoyllysine-residue acetyltransferase): MJA45_17130.
Pyruvate => Acetyl-CoA. 2 Reduced ferredoxin + Acetyl-CoA + CO2 + 2 H+ <=> 2 Oxidized ferredoxin + Pyruvate + CoA (R01196, EC 1.2.7.1, 1.2.7.11). Catalysed by pyruvate ferredoxin oxidoreductase alpha subunit: MJA45_12605; pyruvate ferredoxin oxidoreductase gamma subunit: MJA45_12600; 2-oxoglutarate/2-oxoacid ferredoxin oxidoreductase subunit alpha: MJA45_12560; 2-oxoglutarate/2-oxoacid ferredoxin oxidoreductase subunit beta: MJA45_12565.
3-Methyl-2-oxobutanoic acid => 2-Methylpropanoyl-CoA. 3-Methyl-2-oxobutanoic acid + CoA + NAD+ <=> 2-Methylpropanoyl-CoA + CO2 + NADH + H+ (R01210, EC 1.2.1.25). Catalysed by 2-oxoisovalerate dehydrogenase E1 component subunit alpha: MJA45_17255; 2-oxoisovalerate dehydrogenase E1 component subunit beta: MJA45_17250; dihydrolipoyl dehydrogenase: lpdA; 2-oxoisovalerate dehydrogenase E2 component (dihydrolipoyl transacylase): MJA45_17245.
2-Oxobutanoate => Propanoyl-CoA. 2 Oxidized ferredoxin + 2-Oxobutanoate + CoA <=> 2 Reduced ferredoxin + Propanoyl-CoA + CO2 + 2 H+ (R01199, EC 1.2.7.1). Catalysed by pyruvate ferredoxin oxidoreductase alpha subunit: MJA45_12605; pyruvate ferredoxin oxidoreductase gamma subunit: MJA45_12600.
2-Oxobutanoate <=> (S)-2-Aminobutanoate. (S)-2-Aminobutanoate + 2-Oxoglutarate <=> 2-Oxobutanoate + L-Glutamate (R10991, EC 2.6.1.42). Catalysed by branched-chain amino acid aminotransferase: ilvE.
(S)-3-Methyl-2-oxopentanoic acid => (S)-2-Methylbutanoyl-CoA. (S)-3-Methyl-2-oxopentanoic acid + CoA + NAD+ <=> (S)-2-Methylbutanoyl-CoA + CO2 + NADH + H+ (R03171, EC 1.2.1.25). Catalysed by 2-oxoisovalerate dehydrogenase E1 component subunit alpha: MJA45_17255; 2-oxoisovalerate dehydrogenase E1 component subunit beta: MJA45_17250; dihydrolipoyl dehydrogenase: lpdA; 2-oxoisovalerate dehydrogenase E2 component (dihydrolipoyl transacylase): MJA45_17245.
alpha-Isopropylmalate => (2R,3S)-3-Isopropylmalate. (2R,3S)-3-Isopropylmalate <=> alpha-Isopropylmalate (R10170, EC 4.2.1.33). Catalysed by 3-isopropylmalate/(R)-2-methylmalate dehydratase large subunit: leuC; 3-isopropylmalate/(R)-2-methylmalate dehydratase small subunit: leuD.
(2R,3S)-3-Isopropylmalate => 4-Methyl-2-oxopentanoate. (2R,3S)-3-Isopropylmalate + NAD+ <=> 4-Methyl-2-oxopentanoate + CO2 + NADH + H+ (R10052, EC 1.1.1.85). Catalysed by 3-isopropylmalate dehydrogenase: leuB.
4-Methyl-2-oxopentanoate <=> L-Leucine. L-Leucine + 2-Oxoglutarate <=> 4-Methyl-2-oxopentanoate + L-Glutamate (R01090, EC 2.6.1.42). Catalysed by branched-chain amino acid aminotransferase: ilvE.
4-Methyl-2-oxopentanoate => 3-Methylbutanoyl-CoA. 4-Methyl-2-oxopentanoate + CoA + NAD+ <=> 3-Methylbutanoyl-CoA + CO2 + NADH + H+ (R01651, EC 1.2.1.25). Catalysed by 2-oxoisovalerate dehydrogenase E1 component subunit alpha: MJA45_17255; 2-oxoisovalerate dehydrogenase E1 component subunit beta: MJA45_17250; dihydrolipoyl dehydrogenase: lpdA; 2-oxoisovalerate dehydrogenase E2 component (dihydrolipoyl transacylase): MJA45_17245.
L-Alanine <=> Pyruvate. L-Alanine + Glyoxylate <=> Pyruvate + Glycine (R00369, EC 2.6.1.-). Catalysed by 2-aminoadipate transaminase: MJA45_22370.
2-(2'-Methylthio)ethylmalic acid <=> 3-(2'-Methylthio)ethylmalic acid (R08620, EC 4.2.1.170). Catalysed by 3-isopropylmalate/(R)-2-methylmalate dehydratase large subunit: leuC.
Links 2-Oxo-5-methylthiopentanoic acid and Homomethionine. 2-Oxo-5-methylthiopentanoic acid + L-Amino acid <=> Homomethionine + 2-Oxo acid (R08622, EC 2.6.1.-). Catalysed by branched-chain amino acid aminotransferase: ilvE.
2-(3'-Methylthio)propylmalic acid <=> 3-(3'-Methylthio)propylmalic acid (R08624, EC 4.2.1.170). Catalysed by 3-isopropylmalate/(R)-2-methylmalate dehydratase large subunit: leuC.
Links 2-Oxo-6-methylthiohexanoic acid and Dihomomethionine. 2-Oxo-6-methylthiohexanoic acid + L-Amino acid <=> Dihomomethionine + 2-Oxo acid (R08626, EC 2.6.1.-). Catalysed by branched-chain amino acid aminotransferase: ilvE.
2-(4'-Methylthio)butylmalic acid <=> 3-(4'-Methylthio)butylmalic acid (R08628, EC 4.2.1.170). Catalysed by 3-isopropylmalate/(R)-2-methylmalate dehydratase large subunit: leuC.
2-(5'-Methylthio)pentylmalic acid <=> 3-(5'-Methylthio)pentylmalic acid (R08634, EC 4.2.1.170). Catalysed by 3-isopropylmalate/(R)-2-methylmalate dehydratase large subunit: leuC.
2-(6'-Methylthio)hexylmalic acid <=> 3-(6'-Methylthio)hexylmalic acid (R08641, EC 4.2.1.170). Catalysed by 3-isopropylmalate/(R)-2-methylmalate dehydratase large subunit: leuC.
2-(7'-Methylthio)heptylmalic acid <=> 3-(7'-Methylthio)heptylmalic acid (R08645, EC 4.2.1.170). Catalysed by 3-isopropylmalate/(R)-2-methylmalate dehydratase large subunit: leuC.

Name of this pathway: 2-Oxocarboxylic acid metabolism - Paenibacillus aurantius
KEGG pathway paun01210
Class: Pathway map

2-Oxocarboxylic acids, also called 2-oxo acids and alpha-keto acids, are the most elementary set of metabolites that includes pyruvate (2-oxopropanoate), 2-oxobutanoate, oxaloacetate (2-oxosuccinate) and 2-oxoglutarate. This diagram illustrates the architecture of chain extension and modification reaction modules for 2-oxocarboxylic acids. The chain extension module RM001 is a tricarboxylic pathway where acetyl-CoA derived carbon is used to extend the chain length by one. The chain modification modules RM002 (including RM032) and RM033, together with a reductive amination step (RC00006 or RC00036), generate basic and branched-chain amino acids, respectively. The modification module RM030 is used in the biosynthesis of glucosinolates, a class of plant secondary metabolites, for conversion to oxime followed by addition of thio-glucose moiety. Furthermore, the chain extension from 2-oxoadipate to 2-oxosuberate is followed by coenzyme B biosynthesis in methonogenic archaea.

Modules complete in this genome
Valine/isoleucine biosynthesis, pyruvate => valine / 2-oxobutanoate => isoleucine (M00019)
Ornithine biosynthesis, glutamate => ornithine (M00028)
Ectoine biosynthesis, aspartate => ectoine (M00033)
Citrate cycle, first carbon oxidation, oxaloacetate => 2-oxoglutarate (M00010)
Citrate cycle, second carbon oxidation, 2-oxoglutarate => oxaloacetate (M00011)
Leucine biosynthesis, 2-oxoisovalerate => 2-oxoisocaproate (M00432)
Pyruvate oxidation, pyruvate => acetyl-CoA (M00307)

Related pathways
Citrate cycle (TCA cycle); Arginine biosynthesis; Alanine, aspartate and glutamate metabolism; Glycine, serine and threonine metabolism; Cysteine and methionine metabolism; Valine, leucine and isoleucine biosynthesis; Lysine biosynthesis; Lysine degradation; Pyruvate metabolism; Propanoate metabolism; Methane metabolism
